Path2Models BMID000000140450: Ubiquinone and other terpenoid-quinone biosynthesis
Organism: Mycobacterium tuberculosis (strain KZN 1435 / MDR)
14 reactions and 16 genes.
The model assigns no subsystems; reactions are grouped by the KEGG pathway of their KEGG reaction, so a group may be only a fragment of its pathway. Arrows are two-way because the pipeline did not curate directions.

- H2O + 1,4-dihydroxy-2-naphthoyl-CoA(4-) ⇌ H(+) + 4-(2'-carboxyphenyl)-4-oxobutyryl-CoA in the intracellular. 4-(2-carboxyphenyl)-4-oxobutanoyl-CoA dehydratase (cyclizing) (EC 4.1.3.36), encoded by TBMG_00554 or MetaCyc_GH8E_569_MONOMER.
- diphosphate(3-) + AMP + 4-(2'-carboxyphenyl)-4-oxobutyryl-CoA ⇌ CoA + 2-succinatobenzoate + ATP in the intracellular. O-Succinylbenzoate:CoA ligase (AMP-forming) (EC 6.2.1.26), encoded by TBMG_00548 or MetaCyc_GH8E_563_MONOMER.
- 2-succinatobenzoate + H2O ⇌ (1R,6R)-2-(3-carboxylatopropanoyl)-6-hydroxycyclohexa-2,4-diene-1-carboxylate in the intracellular. (1R,6R)-6-hydroxy-2-succinylcyclohexa-2,4-diene-1-carboxylate hydrolyase (2-succinylbenzoate-forming) (EC 4.2.1.113), encoded by TBMG_00558 or MetaCyc_GH8E_574_MONOMER.
- (1R,6R)-2-(3-carboxylatopropanoyl)-6-hydroxycyclohexa-2,4-diene-1-carboxylate + pyruvate ⇌ 2-succinyl-5-enolpyruvyl-6-hydroxy-3-cyclohexene-1-carboxylate in the intracellular. 2-succinyl-6-hydroxy-2,4-cyclohexadiene-1-carboxylate synthase (EC 4.2.99.20), encoded by MetaCyc_GH8E_576_MONOMER.
- H(+) + 2-oxoglutarate + isochorismate(2-) ⇌ CO(2) + 2-succinyl-5-enolpyruvyl-6-hydroxy-3-cyclohexene-1-carboxylate in the intracellular. 2-succinyl-5-enolpyruvyl-6-hydroxy-3-cyclohexene-1-carboxylate synthase (EC 2.2.1.9), encoded by TBMG_00560 or MetaCyc_GH8E_576_MONOMER.
- 1,4-dihydroxy-2-naphthoate + all-trans-Octaprenyl diphosphate ⇌ diphosphate(3-) + CO(2) + 2-Demethylmenaquinone in the intracellular. all-trans-polyprenyl diphosphate:1,4-dihydroxy-2-naphthoate polyprenyltransferase (EC 2.5.1.74), encoded by TBMG_00540.
- H(+) + S-adenosyl-L-homocysteine + Menaquinone ⇌ S-adenosyl-L-methionine + 2-Demethylmenaquinone in the intracellular. S-adenosyl-L-methione:demethylmenaquinone methyltransferase (EC 2.1.1.163), encoded by TBMG_00563.
- H(+) + Phylloquinone + S-adenosyl-L-homocysteine ⇌ S-adenosyl-L-methionine + demethylphylloquinone in the intracellular. R06859 (EC 2.1.1.163), encoded by TBMG_00563.
- 1,4-dihydroxy-2-naphthoate + Phytyl diphosphate ⇌ diphosphate(3-) + CO(2) + demethylphylloquinone in the intracellular. R06858 (EC 2.5.1.-), encoded by TBMG_00540.
- S-adenosyl-L-homocysteine + 2-Polyprenyl-3-methyl-6-methoxy-1,4-benzoquinone ⇌ S-adenosyl-L-methionine + 2-Polyprenyl-6-methoxy-1,4-benzoquinone in the intracellular. R08774 (EC 2.1.1.201), encoded by TBMG_00563.
- H(+) + S-adenosyl-L-homocysteine + 2-Octaprenyl-3-methyl-6-methoxy-1,4-benzoquinone ⇌ S-adenosyl-L-methionine + 6-methoxy-2-octaprenyl-1,4-benzoquinone in the intracellular. methyltransferase (EC 2.1.1.163, 2.1.1.201), encoded by TBMG_00563.
- chorismate(2-) ⇌ isochorismate(2-) in the intracellular. chorismate hydroxymutase (EC 5.4.4.2, 5.4.99.6), encoded by TBMG_03260 or TBMG_01589 or MetaCyc_GH8E_3380_MONOMER.
- 2-oxoglutarate + L-tyrosine zwitterion ⇌ 3-(4-hydroxyphenyl)pyruvate + L-glutamate in the intracellular. L-tyrosine:2-oxoglutarate aminotransferase (EC 2.6.1.1, 2.6.1.5, 2.6.1.57, 2.6.1.9), encoded by TBMG_01749 or TBMG_02394 or TBMG_03819.
- H2O + 1,4-dihydroxy-2-naphthoyl-CoA(4-) ⇌ H(+) + CoA + 1,4-dihydroxy-2-naphthoate in the intracellular. 1,4-dihydroxy-2-naphthoyl-CoA hydrolase (EC 3.1.2.28), no gene assigned.

Genes: TBMG_00554, MetaCyc_GH8E_569_MONOMER, TBMG_00548, MetaCyc_GH8E_563_MONOMER, TBMG_00558, MetaCyc_GH8E_574_MONOMER, TBMG_00560, MetaCyc_GH8E_576_MONOMER, TBMG_03260, TBMG_01589, MetaCyc_GH8E_3380_MONOMER, TBMG_00563, TBMG_00540, TBMG_01749, TBMG_02394, TBMG_03819